# Glutathione Metabolism (SMP0434929)

Organism: Escherichia coli O157:H7
Category: Metabolite Pathway / Metabolic
Propagated by homology from SMP0000853

## Description
The biosynthesis of glutathione starts with the introduction of L-glutamic acid through either a glutamate:sodium symporter, glutamate / aspartate : H+ symporter GltP or a glutamate / aspartate ABC transporter. Once in the cytoplasm, L-glutamice acid reacts with L-cysteine through an ATP glutamate-cysteine ligase resulting in gamma-glutamylcysteine. This compound reacts which Glycine through an ATP driven glutathione synthetase thus catabolizing Glutathione. This compound is metabolized through a spontaneous reaction with an oxidized glutaredoxin resulting in a reduced glutaredoxin and an oxidized glutathione. This compound is reduced by a NADPH glutathione reductase resulting in a glutathione. Glutathione can then be degraded into various different glutathione containing compounds by reacting with a napthalene or Bromobenzene-2,3-oxide through a glutathione S-transferase.

## References
PMID 2872655, PMID 9205837, PMID 9278503, PMID 3521741, PMID 8041620, PMID 7798255, PMID 9097039, PMID 6393055, PMID 16738553, PMID 8905232